One subsystem of NL_bin_6_pep (JianfengLiu1/Biohydrogen_GEMs_iMeta), a genome-scale metabolic model of an organism or community that the file does not name: 5 reactions and 6 genes.
The model file names no subsystems; reactions are grouped by the subsystem or pathway that their identifiers have in BiGG, VMH, KEGG or MetaCyc, so a group may be only a fragment of its pathway.

reaction | equation | compartment | EC | gene rule | PMID
Glycine hydroxymethyltransferase, reversible | L-Serine + 5,6,7,8-Tetrahydrofolate <-> Glycine + H2O + 5,10-Methylenetetrahydrofolate | cytosol | 2.1.2.1 | NL_bin_6_GM001511 | -
Glycine C-acetyltransferase | Acetyl-CoA + Glycine <-> L-2-Amino-3-oxobutanoate + CoA | cytosol | 2.3.1.29, 2.3.1.37 | NL_bin_6_GM001261 or NL_bin_6_GM001316 | -
Glycerate kinase | ATP + (R)-Glycerate -> D-Glycerate 2-phosphate + ADP + H+ | cytosol | 2.7.1.165, 2.7.1.31 | NL_bin_6_GM000364 | -
Phosphoglycerate dehydrogenase | 3-Phospho-D-glycerate + NAD+ -> 3-Phosphohydroxypyruvate + H+ + NADH | cytosol | 1.1.1.95 | NL_bin_6_GM000031 | -
L-threonine dehydrogenase | NAD+ + L-Threonine -> L-2-Amino-3-oxobutanoate + H+ + NADH | cytosol | 1.1.1.103 | NL_bin_6_GM000919 | -

Subsystem: Glycine and Serine Metabolism